iNF517 (SBRG/bigg_models_data): genome-scale metabolic model of Lactococcus cremoris subsp. cremoris MG1363
File iNF517.xml in the GitHub repository SBRG/bigg_models_data.

The model has 754 reactions, 650 metabolites and 516 genes. Metabolites by compartment: cytoplasm 545, extracellular 105.

Subsystems (reactions, genes):
- Exchange: 479, 337
- Transport: 90, 70
- Amino Acid Metabolism: 51, 41
- Nucleotide Salvage Pathways: 27, 9
- Folate Metabolism: 20, 15
- GlycolysisGluconeogenesis: 10, 13
- Cofactor and Prosthetic Group Biosynthesis: 8, 8
- Methionine Metabolism: 7, 5
- Pyruvate metabolism: 7, 13
- Alternate Carbon Metabolism: 6, 11
- Vitamins Cofactor Biosynthesis: 6, 6
- Arginine and Proline Metabolism: 5, 7
- Cysteine Metabolism: 4, 4
- Sterol Biosynthesis: 4, 4
- Cell Envelope Biosynthesis: 4, 4
- Tyrosine Tryptophan and Phenylalanine Metabolism: 3, 4
- Carbohydrate Metabolism: 3, 3
- Central Metabolism: 2, 1
- Nucleotide Metabolism: 2, 3
- Transport Extracellular: 2, 6
- Valine leucine and isoleucine metabolism: 2, 1
- Glycine and Serine Metabolism: 2, 2
- Cplx Carb: 2, 2
- Putative: 1, 1
- Alanine and aspartate metabolism: 1, 1
- Putative Transporters: 1, 1
- Glutamate metabolism: 1, 1
- Other: 1, 0
- Pentose Phosphate Cycle: 1, 2
- Lipid Cell Wall Metabolism: 1, 1
- amino acid metabolism: 1, 1

Biomass reaction biomass equation LLA specific: 0.0064 Polysaccharide units Lactis specific + 0.00074 DNA composition lactis specific + 0.00015 Lipoteichoic acid n16 with 0 38 ala and 062 gal + 0.119 peptidoglycan + 0.004201 Protein for biomass lactis specific v3 + 0.00329 RNA biosynthesis lactis + 39.4 ATP + 0.000138 Cardiolipin lactis specific + 0.0002 Coenzyme_A + 9.6e-05 diglucosyl 1 2 diacylglycerol + 39.4 H2O + 1.3e-05 1 lysyl phosphatidyl glycerol lactis specific + 1.3e-05 monoglucosyl 1 2 diacylglycerol + 0.002 Nicotinamide adenine dinucleotide + 6.1e-05 Phospatidylglycerol Lactis specific + 1e-05 5 6 7 8 Tetrahydrofolate + 1e-05 Thiamine_diphosphate + 0.0002 Undecaprenyl_diphosphate => 39.4 ADP + 39.4 H + 39.4 Phosphate

Biomass reaction biomass equation LLA specific: 0.0064 Polysaccharide units Lactis specific + 0.00074 DNA composition lactis specific + 0.00015 Lipoteichoic acid n16 with 0 38 ala and 062 gal + 0.119 peptidoglycan + 0.004201 Protein for biomass lactis specific v3 + 0.00329 RNA biosynthesis lactis + 0.000138 Cardiolipin lactis specific + 0.0002 Coenzyme_A + 9.6e-05 diglucosyl 1 2 diacylglycerol + H2O + 1.3e-05 1 lysyl phosphatidyl glycerol lactis specific + 1.3e-05 monoglucosyl 1 2 diacylglycerol + 0.002 Nicotinamide adenine dinucleotide + 6.1e-05 Phospatidylglycerol Lactis specific + 1e-05 5 6 7 8 Tetrahydrofolate + 1e-05 Thiamine_diphosphate + 0.0002 Undecaprenyl_diphosphate =>